Biosynthesis of unsaturated fatty acids in Gardnerella vaginalis
Subsystem of 2702.191 (emmamglass/PATHGENN), a genome-scale metabolic model of Gardnerella vaginalis. It holds 11 reactions and 2 genes.
The model file names no subsystems; reactions are grouped by the subsystem or pathway that their identifiers have in BiGG, VMH, KEGG or MetaCyc, so a group may be only a fragment of its pathway.
Gene identifiers with a prefix, such as sper:EW093_07135, appear to be sequence matches in KEGG and can belong to other species.

1. rxn11714 (rxn11714_c), EC 3.1.2.2
   (5Z,8Z,11Z,14Z,17Z)-Icosapentaenoyl-CoA + H2O -> Eicosapentaenoic acid + CoA + H+  (cytosol)
   Genes: sper:EW093_07135

2. rxn11717 (rxn11717_c), EC 3.1.2.2
   8,11,14-Icosatrienoyl-CoA + H2O -> 8,11,14-Icosatrienoate + CoA + H+  (cytosol)
   Genes: sper:EW093_07135

3. Arachidoyl-Coa Hydrolase (rxn25713_c), EC 3.1.2.2
   Icosanoyl-CoA + H2O -> Arachidic acid + CoA + H+  (cytosol)
   Genes: sper:EW093_07135

4. Oleoyl-CoA hydrolase (rxn33702_c), EC 3.1.2.-, 3.1.2.2
   Oleoyl-CoA + H2O -> Oleate + CoA + H+  (cytosol)
   Genes: sper:EW093_07135

5. rxn11713 (rxn11713_c), EC 3.1.2.2
   alpha-Linolenoyl-CoA + H2O -> Linolenate + CoA + H+  (cytosol)
   Genes: sper:EW093_07135

6. Stearoyl-CoA hydrolase (rxn25709_c), EC 3.1.2.2
   strcoa + H2O -> ocdca + CoA + H+  (cytosol)
   Genes: sper:EW093_07135

7. rxn11715 (rxn11715_c), EC 3.1.2.2
   (4Z,7Z,10Z,13Z,16Z,19Z)-Docosahexaenoyl-CoA + H2O -> Docosahexaenoic acid + CoA + H+  (cytosol)
   Genes: sper:EW093_07135

8. LINOLEOYL-RXN (rxn37686_c), EC 3.1.2.-, 3.1.2.2
   Linoleoyl-CoA + H2O -> Linoleate + CoA + H+  (cytosol)
   Genes: sper:EW093_07135

9. rxn11716 (rxn11716_c), EC 3.1.2.2
   gamma-Linolenoyl-CoA + H2O -> Gamolenic acid + CoA + H+  (cytosol)
   Genes: sper:EW093_07135

10. R08183 (rxn33728_c), EC 3.1.2.2
   Arachidonyl-CoA + H2O -> Arachidonate + CoA + H+  (cytosol)
   Genes: sper:EW093_07135

11. rxn07573 (rxn07573_c), EC 1.1.1.-
   3-Oxostearoyl-CoA + NADPH + H+ <-> 3-Hydroxystearoyl-CoA + NADP  (cytosol)
   Genes: gvh:HMPREF9231_0565

Genes: sper:EW093_07135, gvh:HMPREF9231_0565